lupulone and humulone biosynthesis in an organism or community that the file does not name
Subsystem of Leptolyngbya_sp.O-77 (paromita98/RECONSTRUCTION-OF-GENOME-SCALE-METABOLIC-MODEL), a genome-scale metabolic model of an organism or community that the file does not name. It holds 3 reactions and 1 gene.

reaction | equation | compartment | EC | gene rule | PMID
Acetate:CoA ligase (AMP-forming) | ATP + CoA + Acetate → PPi + H+ + AMP + Acetyl-CoA | cytosol | 6.2.1.1 | NZ_AP017367_1_2776776_2778719 | -
ATP:acetate adenylyltransferase | ATP + Acetate → PPi + Acetyl adenylate | cytosol | 6.2.1.1 | NZ_AP017367_1_2776776_2778719 | -
acetyl adenylate:CoA acetyltransferase | CoA + Acetyl adenylate → H+ + AMP + Acetyl-CoA | cytosol | 6.2.1.1 | NZ_AP017367_1_2776776_2778719 | -